# Metabolic pathways - Oryza glaberrima (African rice) (part 10 of 13)
KEGG pathway ogl01100
Organism: Oryza glaberrima (African rice) (Eukaryotes > Plants > Monocots > Grass family)
Derived from the reference map by orthology, which does not show that the pathway is active here.
Only part of this genome's gene assignments is listed here.

## Further reactions
  Chitin <=> N-Acetyl-D-glucosamine. Chitin + H2O <=> N-Acetyl-D-glucosamine + Chitin (R01206, EC 3.2.1.14). Catalysed by chitinase: 127754005, 127754357, 127754358, 127754359, 127754360, 127754361, 127754362, 127755070, 127755153, 127755190, 127755286, 127755384, 127759116, 127760189, 127763548, 127769340, 127770888, 127770892, 127771382, 127771701, 127772720, 127773547, 127774567, 127774589, 127775615, 127776219, 127776226, 127778534, 127779019, 127779744, 127780440, 127782551, 127782716, 127784782; basic endochitinase B: 127753230, 127767651, 127768721, 127774591, 127774592, 127774593, 127776767, 127776768.
  Chitin <=> Chitobiose. Chitin + H2O <=> Chitobiose + Chitin (R02334, EC 3.2.1.14). Catalysed by chitinase: 127754005, 127754357, 127754358, 127754359, 127754360, 127754361, 127754362, 127755070, 127755153, 127755190, 127755286, 127755384, 127759116, 127760189, 127763548, 127769340, 127770888, 127770892, 127771382, 127771701, 127772720, 127773547, 127774567, 127774589, 127775615, 127776219, 127776226, 127778534, 127779019, 127779744, 127780440, 127782551, 127782716, 127784782; basic endochitinase B: 127753230, 127767651, 127768721, 127774591, 127774592, 127774593, 127776767, 127776768.
  Chitobiose <=> N-Acetyl-D-glucosamine. Chitobiose + H2O <=> 2 N-Acetyl-D-glucosamine (R00022, EC 3.2.1.52). Catalysed by hexosaminidase: 127755926, 127768796, 127773119, 127774004, 127778548.
  Uroporphyrinogen I <=> Coproporphyrinogen I. Uroporphyrinogen I <=> Coproporphyrinogen I + 4 CO2 (R04972, EC 4.1.1.37). Catalysed by uroporphyrinogen decarboxylase: 127759957, 127766564.
  Protoporphyrin <=> Magnesium protoporphyrin. ATP + Protoporphyrin + Magnesium cation + H2O <=> ADP + Orthophosphate + Magnesium protoporphyrin + 2 H+ (R03877, EC 6.6.1.1). Catalysed by magnesium chelatase subunit H: 127768100; magnesium chelatase subunit D: 127768389; magnesium chelatase subunit I: 127766305.
  Magnesium protoporphyrin <=> Magnesium protoporphyrin monomethyl ester. S-Adenosyl-L-methionine + Magnesium protoporphyrin <=> S-Adenosyl-L-homocysteine + Magnesium protoporphyrin monomethyl ester (R04237, EC 2.1.1.11). Catalysed by magnesium-protoporphyrin O-methyltransferase: 127778047.
  Links NADPH + Magnesium protoporphyrin monomethyl ester and NADP+ + Divinylprotochlorophyllide. Magnesium protoporphyrin monomethyl ester + 3 NADPH + 3 H+ + 3 Oxygen <=> Divinylprotochlorophyllide + 3 NADP+ + 5 H2O (R10068, EC 1.14.13.81). Catalysed by magnesium-protoporphyrin IX monomethyl ester (oxidative) cyclase: 127762039.
  Protochlorophyllide <=> Chlorophyllide. Chlorophyllide + NADP+ <=> Protochlorophyllide + NADPH + H+ (R03845, EC 1.3.1.33). Catalysed by protochlorophyllide reductase: 127752816, 127770995.
  Chlorophyllide <=> Chlorophyll a. Chlorophyll a + H2O <=> Chlorophyllide + Phytol (R05618, EC 3.1.1.14). Catalysed by chlorophyllase: 127753224.
  Chlorophyllide <=> Chlorophyll a. Chlorophyllide + Phytyl diphosphate <=> Chlorophyll a + Diphosphate (R06284, EC 2.5.1.62). Catalysed by chlorophyll/bacteriochlorophyll a synthase: 127775174.
  Chlorophyllide <=> 7(1)-Hydroxychlorophyllide a. Chlorophyllide + Oxygen + NADPH + H+ <=> 7(1)-Hydroxychlorophyllide a + H2O + NADP+ (R08203, EC 1.14.13.122). Catalysed by chlorophyllide a oxygenase: 127752561, 127752563.
  7(1)-Hydroxychlorophyllide a <=> Chlorophyllide b. 7(1)-Hydroxychlorophyllide a + Oxygen + NADPH + H+ <=> Chlorophyllide b + 2 H2O + NADP+ (R08204, EC 1.14.13.122). Catalysed by chlorophyllide a oxygenase: 127752561, 127752563.
  7(1)-Hydroxychlorophyllide a <=> Chlorophyllide b. 7(1)-Hydroxychlorophyllide a + NAD+ <=> Chlorophyllide b + NADH + H+ (R08914, EC 1.1.1.294). Catalysed by chlorophyll(ide) b reductase: 127753004, 127768265.
  7(1)-Hydroxychlorophyllide a <=> Chlorophyllide b. 7(1)-Hydroxychlorophyllide a + NADP+ <=> Chlorophyllide b + NADPH + H+ (R08915, EC 1.1.1.294). Catalysed by chlorophyll(ide) b reductase: 127753004, 127768265.
  Divinylprotochlorophyllide <=> Protochlorophyllide. Divinylprotochlorophyllide + NADPH + H+ <=> Protochlorophyllide + NADP+ (R06896, EC 1.3.1.75). Catalysed by divinyl chlorophyllide a 8-vinyl-reductase: 127767432.
  Heme <=> Heme O. Heme + H2O + trans,trans-Farnesyl diphosphate <=> Heme O + Diphosphate (R07411, EC 2.5.1.141). Catalysed by heme o synthase: 127760044.
  Heme O <=> Heme A. Heme O + H2O + 2 Acceptor <=> Heme A + 2 Reduced acceptor (R07412, EC 1.17.99.9). Catalysed by heme a synthase: 127781125.
  Heme <=> Biliverdin. Heme + 6 Reduced ferredoxin + 3 Oxygen + 6 H+ <=> Biliverdin + Fe2+ + CO + 6 Oxidized ferredoxin + 3 H2O (R11579, EC 1.14.15.20). Catalysed by heme oxygenase (biliverdin-producing, ferredoxin): 127777418.
  L-Proline <=> Hydroxyproline. L-Proline + 2-Oxoglutarate + Oxygen <=> Hydroxyproline + Succinate + CO2 (R01252, EC 1.14.11.2). Catalysed by prolyl 4-hydroxylase: 127762352, 127766164, 127766165, 127766478, 127767150, 127768004, 127768078, 127770453, 127779786, 127785614, 127786437.
  Hydroxyproline <=> L-1-Pyrroline-3-hydroxy-5-carboxylate. Hydroxyproline + NAD+ <=> L-1-Pyrroline-3-hydroxy-5-carboxylate + NADH + H+ (R03291, EC 1.5.1.2). Catalysed by pyrroline-5-carboxylate reductase: 127774156.
  Hydroxyproline <=> L-1-Pyrroline-3-hydroxy-5-carboxylate. Hydroxyproline + NADP+ <=> L-1-Pyrroline-3-hydroxy-5-carboxylate + NADPH + H+ (R03293, EC 1.5.1.2). Catalysed by pyrroline-5-carboxylate reductase: 127774156.
  alpha-D-Ribose 1-phosphate <=> D-Ribose 5-phosphate (R01057, EC 5.4.2.2). Catalysed by phosphoglucomutase: 127752818, 127766958.
  UMP <=> UTP. UTP + H2O <=> UMP + Diphosphate (R00662, EC 3.6.1.9). Catalysed by ectonucleotide pyrophosphatase/phosphodiesterase family member 1/3: 127785231.
  UMP <=> Uridine. UMP + H2O <=> Uridine + Orthophosphate (R00963, EC 3.1.3.5). Catalysed by 5'/3'-nucleotidase: 127778482, 127784503.
  UMP <=> Uracil. UMP + Diphosphate <=> Uracil + 5-Phospho-alpha-D-ribose 1-diphosphate (R00966, EC 2.4.2.9). Catalysed by uracil phosphoribosyltransferase: 127773815.
  UMP <=> Uridine. UTP + Uridine <=> UDP + UMP (R00967). Catalysed by uridine kinase: 127754995, 127762107, 127763799, 127782744, 127784060.
  UMP <=> Uridine. GTP + Uridine <=> GDP + UMP (R00968, EC 2.7.1.48). Catalysed by uridine kinase: 127754995, 127762107, 127763799, 127782744, 127784060.
  UMP <=> Uridine. ITP + Uridine <=> IDP + UMP (R00970). Catalysed by uridine kinase: 127754995, 127762107, 127763799, 127782744, 127784060.
  UMP <=> Uridine. dGTP + Uridine <=> dGDP + UMP (R01880). Catalysed by uridine kinase: 127754995, 127762107, 127763799, 127782744, 127784060.
  UMP <=> Uridine. dTTP + Uridine <=> dTDP + UMP (R02097). Catalysed by uridine kinase: 127754995, 127762107, 127763799, 127782744, 127784060.
  UMP <=> Uridine. dCTP + Uridine <=> dCDP + UMP (R02327). Catalysed by uridine kinase: 127754995, 127762107, 127763799, 127782744, 127784060.
  UMP <=> Uridine. dUTP + Uridine <=> dUDP + UMP (R02332). Catalysed by uridine kinase: 127754995, 127762107, 127763799, 127782744, 127784060.
  Riboflavin <=> FMN. FMN + H2O <=> Riboflavin + Orthophosphate (R00548, EC 3.1.3.102, 3.1.3.2). Catalysed by tartrate-resistant acid phosphatase type 5: 127752429, 127754014, 127754055, 127768932; FMN hydrolase / 5-amino-6-(5-phospho-D-ribitylamino)uracil phosphatase: 127754315; riboflavin kinase / FMN hydrolase: 127752774, 127753363, 127756609.
  FAD <=> FMN. FAD + H2O <=> AMP + FMN (R00160, EC 3.6.1.18, 3.6.1.9). Catalysed by ectonucleotide pyrophosphatase/phosphodiesterase family member 1/3: 127785231; ADP-ribose/FAD diphosphatase: 127784484.
  Thiamin diphosphate <=> Thiamin monophosphate. Thiamin diphosphate + H2O <=> Thiamin monophosphate + Orthophosphate (R00615, EC 3.6.1.-). Catalysed by ribosome biogenesis GTPase / thiamine phosphate phosphatase: 127772350.
  Thiamin diphosphate <=> Thiamin triphosphate. Thiamin diphosphate + ADP <=> Thiamin triphosphate + AMP (R11319, EC 2.7.4.3). Catalysed by adenylate kinase: 127754234, 127756438, 127765673, 127769504, 127782120, 127782216, 127783383.
  1-Phosphatidyl-D-myo-inositol <=> Inositol 1-phosphate. 1-Phosphatidyl-D-myo-inositol + H2O <=> Inositol 1-phosphate + 1,2-Diacyl-sn-glycerol (R03332, EC 3.1.4.11, 3.1.4.3). Catalysed by phospholipase C: 127755579, 127759505, 127765757, 127766554, 127778757; phosphatidylinositol phospholipase C, delta: 127757498.
  Inositol 1-phosphate <=> myo-Inositol. Inositol 1-phosphate + H2O <=> myo-Inositol + Orthophosphate (R01185, EC 3.1.3.25). Catalysed by myo-inositol-1(or 4)-monophosphatase: 127762982; inositol-phosphate phosphatase / L-galactose 1-phosphate phosphatase: 127765913; inositol-phosphate phosphatase / L-galactose 1-phosphate phosphatase / histidinol-phosphatase: 127778364.
  myo-Inositol + CDP-diacylglycerol <=> 1-Phosphatidyl-D-myo-inositol. CDP-diacylglycerol + myo-Inositol <=> CMP + 1-Phosphatidyl-D-myo-inositol (R01802, EC 2.7.8.11). Catalysed by CDP-diacylglycerol--inositol 3-phosphatidyltransferase: 127764085, 127776193.
  1-Phosphatidyl-D-myo-inositol <=> 1-Phosphatidyl-1D-myo-inositol 3-phosphate. ATP + 1-Phosphatidyl-D-myo-inositol <=> ADP + 1-Phosphatidyl-1D-myo-inositol 3-phosphate (R03362, EC 2.7.1.137). Catalysed by phosphatidylinositol 3-kinase: 127773688, 127781578.
  1-Phosphatidyl-D-myo-inositol <=> 1-Phosphatidyl-1D-myo-inositol 3-phosphate. 1-Phosphatidyl-1D-myo-inositol 3-phosphate + H2O <=> 1-Phosphatidyl-D-myo-inositol + Orthophosphate (R03363, EC 3.1.3.67). Catalysed by phosphatidylinositol-3,4,5-trisphosphate 3-phosphatase and dual-specificity protein phosphatase PTEN: 127757450.
  1-Phosphatidyl-D-myo-inositol <=> 1-Phosphatidyl-1D-myo-inositol 4-phosphate. 1-Phosphatidyl-1D-myo-inositol 4-phosphate + H2O <=> 1-Phosphatidyl-D-myo-inositol + Orthophosphate (R11680, EC 3.1.3.-). Catalysed by phosphatidylinositol 4-phosphatase: 127754960, 127761559, 127765340.
  (GlcN)1 (Ino(acyl)-P)1 (Man)4 (EtN)1 (P)1 <=> (GlcN)1 (Ino(acyl)-P)1 (Man)4 (EtN)2 (P)2. Phosphatidylethanolamine + G00140 <=> 1,2-Diacyl-sn-glycerol + G00141 (R05923, EC 2.7.-.-). Catalysed by GPI ethanolamine phosphate transferase 2/3 subunit F: 127767180; GPI ethanolamine phosphate transferase 3 subunit O: 127753216.
  (GlcN)1 (Ino(acyl)-P)1 (Man)4 (EtN)2 (P)2 <=> (GlcN)1 (Ino(acyl)-P)1 (Man)4 (EtN)3 (P)3. Phosphatidylethanolamine + G00141 <=> 1,2-Diacyl-sn-glycerol + G00151 (R05924, EC 2.7.-.-). Catalysed by GPI ethanolamine phosphate transferase 2/3 subunit F: 127767180; ethanolamine phosphate transferase 2 subunit G: 127762836.
  Menaquinone <=> Menaquinol. Menaquinone + H+ + NADH <=> Menaquinol + NAD+ (R02964, EC 1.6.5.2). Catalysed by NAD(P)H dehydrogenase (quinone): 127753477, 127753500, 127765959, 127774735, 127782331.
  2-Polyprenyl-6-methoxyphenol <=> 2-Polyprenyl-6-methoxy-1,4-benzoquinone. 2-Polyprenyl-6-methoxyphenol + Oxygen <=> 2-Polyprenyl-6-methoxy-1,4-benzoquinone + H2O (R08773, EC 1.14.13.-). Catalysed by 4-hydroxy-3-polyprenylbenzoate 5-hydroxylase / 2-methoxy-6-polyprenylphenol 4-hydroxylase: 127766978.
  2-Polyprenyl-6-methoxy-1,4-benzoquinone <=> 2-Polyprenyl-3-methyl-6-methoxy-1,4-benzoquinone. 2-Polyprenyl-6-methoxy-1,4-benzoquinone + S-Adenosyl-L-methionine <=> 2-Polyprenyl-3-methyl-6-methoxy-1,4-benzoquinone + S-Adenosyl-L-homocysteine (R08774). Catalysed by 2-methoxy-6-polyprenyl-1,4-benzoquinol methylase: 127770283.
  L-Homocysteine <=> L-Methionine. S-Methyl-L-methionine + L-Homocysteine <=> 2 L-Methionine (R11063, EC 2.1.1.10). Catalysed by homocysteine S-methyltransferase: 127752787, 127753348, 127757685, 127767202.
  UDP-N-acetylmuramoyl-L-alanyl-D-glutamyl-6-carboxy-L-lysyl-D-alanyl-D-alanine <=> Undecaprenyl-diphospho-N-acetylmuramoyl-L-alanyl-D-glutamyl-meso-2,6-diaminopimeloyl-D-alanyl-D-alanine. UDP-N-acetylmuramoyl-L-alanyl-D-glutamyl-6-carboxy-L-lysyl-D-alanyl-D-alanine + di-trans,poly-cis-Undecaprenyl phosphate <=> UMP + Undecaprenyl-diphospho-N-acetylmuramoyl-L-alanyl-D-glutamyl-meso-2,6-diaminopimeloyl-D-alanyl-D-alanine (R05630, EC 2.7.8.13). Catalysed by phospho-N-acetylmuramoyl-pentapeptide-transferase: 127759856.
  Undecaprenyl-diphospho-N-acetylmuramoyl-L-alanyl-D-glutamyl-meso-2,6-diaminopimeloyl-D-alanyl-D-alanine <=> Undecaprenyl-diphospho-N-acetylmuramoyl-(N-acetylglucosamine)-L-alanyl-D-glutamyl-meso-2,6-diaminopimeloyl-D-alanyl-D-alanine. Undecaprenyl-diphospho-N-acetylmuramoyl-L-alanyl-D-glutamyl-meso-2,6-diaminopimeloyl-D-alanyl-D-alanine + UDP-N-acetyl-alpha-D-glucosamine <=> Undecaprenyl-diphospho-N-acetylmuramoyl-(N-acetylglucosamine)-L-alanyl-D-glutamyl-meso-2,6-diaminopimeloyl-D-alanyl-D-alanine + UDP (R05032, EC 2.4.1.227). Catalysed by UDP-N-acetylglucosamine--N-acetylmuramyl-(pentapeptide) pyrophosphoryl-undecaprenol N-acetylglucosamine transferase: 127762914.
  UDP-glucose <=> D-Glucose 1-phosphate. UDP-glucose + H2O <=> UMP + D-Glucose 1-phosphate (R00287, EC 3.6.1.9). Catalysed by ectonucleotide pyrophosphatase/phosphodiesterase family member 1/3: 127785231.
  Sucrose <=> D-Glucose + D-Fructose. Sucrose + H2O <=> D-Fructose + D-Glucose (R00801, EC 3.2.1.20, 3.2.1.26). Catalysed by alpha-glucosidase: 127775627, 127776482; beta-fructofuranosidase: 127762936, 127766632, 127770711, 127770712, 127771556, 127771651, 127785361.
  alpha,alpha-Trehalose <=> D-Glucose. alpha,alpha-Trehalose + H2O <=> 2 D-Glucose (R00010, EC 3.2.1.28). Catalysed by alpha,alpha-trehalase: 127785682.
  UDP-glucose <=> Sucrose. UDP-glucose + D-Fructose <=> UDP + Sucrose (R00806, EC 2.4.1.13). Catalysed by sucrose synthase: 127763134, 127765692, 127767368, 127771776, 127775904, 127778463.
  UDP-glucose <=> alpha,alpha'-Trehalose 6-phosphate. UDP-glucose + alpha-D-Glucose 6-phosphate <=> UDP + alpha,alpha'-Trehalose 6-phosphate (R02737, EC 2.4.1.15). Catalysed by trehalose 6-phosphate synthase/phosphatase: 127762383, 127767911, 127770956, 127773590, 127773701, 127781082, 127781754, 127782843, 127784268, 127785261, 127785324.
  alpha,alpha'-Trehalose 6-phosphate <=> alpha,alpha-Trehalose. alpha,alpha'-Trehalose 6-phosphate + H2O <=> alpha,alpha-Trehalose + Orthophosphate (R02778, EC 3.1.3.12). Catalysed by trehalose 6-phosphate phosphatase: 127753524, 127761087, 127764798, 127765225, 127769543, 127777116, 127778595, 127780357, 127782737, 127783540; trehalose 6-phosphate synthase/phosphatase: 127762383, 127767911, 127770956, 127773590, 127773701, 127781082, 127781754, 127782843, 127784268, 127785261, 127785324.
  Cellobiose <=> D-Glucose. Cellobiose + H2O <=> 2 D-Glucose (R00306, EC 3.2.1.21). Catalysed by beta-glucosidase: 127752470, 127755138, 127760569, 127767934, 127771197, 127771198, 127771199, 127771200, 127771201, 127773811, 127774739, 127774740, 127774741, 127776809, 127776839, 127781105, 127782940, 127784213, 127784347, 127785195, 127785426, 127785694; beta-glucosidase: 127757750, 127761868, 127766526, 127766586, 127767208, 127773821; beta-glucosidase: 127756831, 127765552, 127766159, 127769952, 127770460, 127770670, 127770671, 127771927, 127778735.
  Cellulose <=> Cellodextrin. Cellulose + H2O <=> Cellulose + Cellodextrin (R11307, EC 3.2.1.4). Catalysed by endoglucanase: 127762866, 127763768, 127766631, 127767393, 127769284, 127771379, 127771567, 127772798, 127772877, 127773778, 127776681, 127776731, 127776741, 127785440.
  Cellodextrin <=> Cellobiose. Cellodextrin + (n-2) H2O <=> (n-2) D-Glucose + Cellobiose (R02887, EC 3.2.1.21). Catalysed by beta-glucosidase: 127752470, 127755138, 127760569, 127767934, 127771197, 127771198, 127771199, 127771200, 127771201, 127773811, 127774739, 127774740, 127774741, 127776809, 127776839, 127781105, 127782940, 127784213, 127784347, 127785195, 127785426, 127785694; beta-glucosidase: 127757750, 127761868, 127766526, 127766586, 127767208, 127773821; beta-glucosidase: 127756831, 127765552, 127766159, 127769952, 127770460, 127770670, 127770671, 127771927, 127778735.
  Cellodextrin <=> Cellobiose (R11308, EC 3.2.1.4). Catalysed by endoglucanase: 127762866, 127763768, 127766631, 127767393, 127769284, 127771379, 127771567, 127772798, 127772877, 127773778, 127776681, 127776731, 127776741, 127785440.
  1,3-beta-D-Glucan <=> D-Glucose. 1,3-beta-D-Glucan + H2O <=> D-Glucose + 1,3-beta-D-Glucan (R00308, EC 3.2.1.39). Catalysed by glucan endo-1,3-beta-glucosidase 1/2/3: 127767844, 127779598; glucan endo-1,3-beta-glucosidase 4: 127768685, 127780298; glucan endo-1,3-beta-glucosidase 5/6: 127763263, 127781214.
  beta-D-Glucoside <=> D-Glucose. beta-D-Glucoside + H2O <=> D-Glucose + ROH (R03527, EC 3.2.1.21). Catalysed by beta-glucosidase: 127752470, 127755138, 127760569, 127767934, 127771197, 127771198, 127771199, 127771200, 127771201, 127773811, 127774739, 127774740, 127774741, 127776809, 127776839, 127781105, 127782940, 127784213, 127784347, 127785195, 127785426, 127785694; beta-glucosidase: 127757750, 127761868, 127766526, 127766586, 127767208, 127773821; beta-glucosidase: 127756831, 127765552, 127766159, 127769952, 127770460, 127770670, 127770671, 127771927, 127778735.
  UDP-glucuronate <=> UDP-apiose. UDP-glucuronate <=> UDP-apiose + CO2 (R01386). Catalysed by UDP-apiose/xylose synthase: 127759881.
  D-Glucuronolactone <=> D-Glucarate. D-Glucuronolactone + NAD+ + 2 H2O <=> D-Glucarate + NADH + H+ (R02957, EC 1.2.1.3). Catalysed by aldehyde dehydrogenase (NAD+): 127753910, 127756833, 127763449, 127763861, 127764536, 127771043, 127776338; aldehyde dehydrogenase family 7 member A1: 127784183.
  (GlcNAc)3 (LFuc)1 (Man)3 (Asn)1 <=> (GlcNAc)3 (LFuc)2 (Man)3. GDP-L-fucose + G10770 <=> GDP + G05477 (R11318, EC 2.4.1.214). Catalysed by glycoprotein 3-alpha-L-fucosyltransferase: 127782192.
  (GlcNAc)4 (Man)3 (Asn)1 <=> (GlcNAc)4 (Man)3 (Xyl)1 (Asn)1. UDP-D-xylose + G00015 <=> UDP + G00179 (R06016, EC 2.4.2.38). Catalysed by glycoprotein 2-beta-D-xylosyltransferase: 127781753.
  (GlcNAc)4 (Man)3 (Xyl)1 (Asn)1 <=> (GlcNAc)4 (LFuc)1 (Man)3 (Xyl)1 (Asn)1. GDP-L-fucose + G00179 <=> GDP + G13056 (R09318, EC 2.4.1.214). Catalysed by glycoprotein 3-alpha-L-fucosyltransferase: 127782192.
  Indole-3-acetaldehyde <=> Indole-3-acetate. Indole-3-acetaldehyde + NAD+ + H2O <=> Indole-3-acetate + NADH + H+ (R02678, EC 1.2.1.3). Catalysed by aldehyde dehydrogenase (NAD+): 127753910, 127756833, 127763449, 127763861, 127764536, 127771043, 127776338; aldehyde dehydrogenase family 7 member A1: 127784183.
  Indole-3-acetaldehyde <=> Indole-3-acetate. Indole-3-acetaldehyde + Oxygen + H2O <=> Indole-3-acetate + Hydrogen peroxide (R02681, EC 1.2.3.7). Catalysed by indole-3-acetaldehyde oxidase: 127765440, 127785645.
  Indolepyruvate <=> Indole-3-acetate. Indolepyruvate + NADPH + H+ + Oxygen <=> Indole-3-acetate + NADP+ + H2O + CO2 (R10181, EC 1.14.13.168). Catalysed by indole-3-pyruvate monooxygenase: 127754677, 127754678, 127755275, 127756920, 127758151, 127760390, 127760405, 127761966, 127765112, 127766089, 127769772, 127774760, 127778744, 127781480.
  (Indol-3-yl)acetamide <=> Indole-3-acetate. (Indol-3-yl)acetamide + H2O <=> Indole-3-acetate + Ammonia (R03096, EC 3.5.1.4). Catalysed by amidase: 127769571, 127769578, 127769579, 127770212, 127771724, 127771725, 127786249.
  L-Tryptophan <=> Indolepyruvate. L-Tryptophan + Pyruvate <=> Indolepyruvate + L-Alanine (R10180, EC 2.6.1.99). Catalysed by L-tryptophan---pyruvate aminotransferase: 127773340, 127774429.
  3,4-Dihydroxy-L-phenylalanine <=> L-Tyrosine. Oxygen + 2 L-Tyrosine <=> 2 3,4-Dihydroxy-L-phenylalanine (R00031, EC 1.10.3.1). Catalysed by polyphenol oxidase: 127759875.
  3,4-Dihydroxy-L-phenylalanine <=> Dopaquinone. Oxygen + 2 3,4-Dihydroxy-L-phenylalanine <=> 2 Dopaquinone + 2 H2O (R00045, EC 1.10.3.1). Catalysed by polyphenol oxidase: 127759875.
  3-Hydroxyanthranilate <=> Cinnavalininate. 2 3-Hydroxyanthranilate + 4 Oxygen <=> Cinnavalininate + 2 Superoxide + 2 Hydrogen peroxide + 2 H+ (R02670, EC 1.11.1.6). Catalysed by catalase: 127777833.
  Nicotinate D-ribonucleotide <=> Nicotinate. Nicotinate D-ribonucleotide + Diphosphate + ADP + Orthophosphate <=> Nicotinate + 5-Phospho-alpha-D-ribose 1-diphosphate + ATP + H2O + H+ (R01724, EC 6.3.4.21). Catalysed by nicotinate phosphoribosyltransferase: 127767603, 127770302.
  Nicotinate <=> Nicotinamide. Nicotinamide + H2O <=> Nicotinate + Ammonia (R01268, EC 3.5.1.19). Catalysed by nicotinamidase: 127762223.
  Nicotinate D-ribonucleotide <=> Deamino-NAD+. Deamino-NAD+ + H2O <=> AMP + Nicotinate D-ribonucleotide (R03004, EC 3.6.1.22, 3.6.1.9). Catalysed by ectonucleotide pyrophosphatase/phosphodiesterase family member 1/3: 127785231; NAD+ diphosphatase: 127775577.
  Nicotinate D-ribonucleotide <=> Nicotinate D-ribonucleoside. Nicotinate D-ribonucleotide + H2O <=> Nicotinate D-ribonucleoside + Orthophosphate (R03346, EC 3.1.3.5, 3.1.3.-). Catalysed by 5'/3'-nucleotidase: 127778482, 127784503; pyrimidine and pyridine-specific 5'-nucleotidase: 127767621.
  Nicotinate D-ribonucleoside <=> Nicotinate. Nicotinate D-ribonucleoside + H2O <=> Nicotinate + D-Ribose (R10046, EC 3.2.2.3). Catalysed by uridine nucleosidase: 127767059, 127781700, 127784162.
  NAD+ <=> NADP+. ATP + NAD+ <=> ADP + NADP+ (R00104, EC 2.7.1.23). Catalysed by NAD+ kinase: 127753799, 127772250, 127773998, 127784879.
  NAD+ <=> Nicotinamide. NAD+ + Histone N6-acetyl-L-lysine + H2O <=> Nicotinamide + Histone-L-lysine + O-Acetyl-ADP-ribose + H+ (R10633, EC 2.3.1.286). Catalysed by NAD-dependent protein deacetylase/lipoamidase sirtuin 4: 127757524, 127757525; NAD-dependent protein deacetylase sirtuin 6: 127770248.
  NAD+ <=> Nicotinamide. NAD+ + Protein N6-acetyl-L-lysine + H2O <=> Nicotinamide + Protein lysine + O-Acetyl-ADP-ribose + H+ (R10634, EC 2.3.1.286). Catalysed by NAD-dependent protein deacetylase/lipoamidase sirtuin 4: 127757524, 127757525; NAD-dependent protein deacetylase sirtuin 6: 127770248.
  dGDP <=> dGTP. dGTP + Pyruvate <=> dGDP + Phosphoenolpyruvate (R01858, EC 2.7.1.40). Catalysed by pyruvate kinase: 127754372, 127755012, 127757842, 127765351, 127767100, 127770362, 127775053, 127778518, 127784373, 127786327.
  dGDP <=> dGMP. ATP + dGMP <=> ADP + dGDP (R02090, EC 2.7.4.8). Catalysed by guanylate kinase: 127757870, 127765497.
  dCDP <=> dCMP. ATP + dCMP <=> ADP + dCDP (R01665, EC 2.7.4.14). Catalysed by UMP-CMP kinase: 127762765, 127771790, 127776614, 127777188, 127780888.
  dCDP <=> dCMP. dCDP + H2O <=> dCMP + Orthophosphate (R01667, EC 3.6.1.12). Catalysed by dCTP diphosphatase: 127761335, 127769632, 127769878.
  Links Enzyme N6-(lipoyl)lysine + 4-Methyl-2-oxopentanoate and [Dihydrolipoyllysine-residue (2-methylpropanoyl)transferase] S-(3-methylbutanoyl)dihydrolipoyllysine. 4-Methyl-2-oxopentanoate + Enzyme N6-(lipoyl)lysine <=> [Dihydrolipoyllysine-residue (2-methylpropanoyl)transferase] S-(3-methylbutanoyl)dihydrolipoyllysine + CO2 (R01702, EC 1.2.4.4). Catalysed by 2-oxoisovalerate dehydrogenase E1 component subunit alpha: 127757145; 2-oxoisovalerate dehydrogenase E1 component subunit beta: 127780882.
  (22S)-22-Hydroxycampest-4-en-3-one <=> Campest-4-en-3-one. Campest-4-en-3-one + Oxygen + [Reduced NADPH---hemoprotein reductase] <=> (22S)-22-Hydroxycampest-4-en-3-one + [Oxidized NADPH---hemoprotein reductase] + H2O (R07452, EC 1.14.14.178). Catalysed by steroid 22S-hydroxylase: 127768703; steroid 22S-hydroxylase: 127769428.
  22alpha-Hydroxy-5alpha-campestan-3-one <=> 5alpha-Campestan-3-one. 5alpha-Campestan-3-one + Oxygen + [Reduced NADPH---hemoprotein reductase] <=> 22alpha-Hydroxy-5alpha-campestan-3-one + [Oxidized NADPH---hemoprotein reductase] + H2O (R07453, EC 1.14.14.178). Catalysed by steroid 22S-hydroxylase: 127768703; steroid 22S-hydroxylase: 127769428.
  5alpha-Campestan-3-one <=> Campest-4-en-3-one. Campest-4-en-3-one + NADPH + H+ <=> 5alpha-Campestan-3-one + NADP+ (R07429, EC 1.3.1.22). Catalysed by steroid 5-alpha-reductase: 127755139, 127755875.
  3-Dehydro-6-deoxoteasterone <=> 6-Deoxoteasterone. 6-Deoxoteasterone <=> 3-Dehydro-6-deoxoteasterone (R07449, EC 1.14.-.-). Catalysed by steroid 3-oxidase: 127773398, 127785221.
  3-Dehydro-6-deoxoteasterone <=> 6-Deoxoteasterone. 6-Deoxoteasterone + [Reduced NADPH---hemoprotein reductase] + Oxygen <=> 3-Dehydro-6-deoxoteasterone + [Oxidized NADPH---hemoprotein reductase] + 2 H2O (R12965, EC 1.14.19.79). Catalysed by 3beta,22alpha-dihydroxysteroid 3-dehydrogenase: 127755491, 127758233.
  1,4-beta-D-Mannan <=> D-Mannose. 1,4-beta-D-Mannan + (n-1) H2O <=> n D-Mannose (R01332, EC 3.2.1.78). Catalysed by mannan endo-1,4-beta-mannosidase: 127754849, 127757532, 127760792, 127762656, 127765046, 127766059, 127771817, 127774175, 127777951.
  GDP-mannose <=> GDP-L-gulose (R07672, EC 5.1.3.18). Catalysed by GDP-D-mannose 3', 5'-epimerase: 127753356, 127755036.
  GDP-L-gulose <=> GDP-L-galactose (R07673, EC 5.1.3.-). Catalysed by GDP-D-mannose 3', 5'-epimerase: 127753356, 127755036.
  Ascorbate <=> Dehydroascorbate. Oxygen + 2 Ascorbate <=> 2 Dehydroascorbate + 2 H2O (R00068, EC 1.10.3.3). Catalysed by L-ascorbate oxidase: 127752867, 127772969, 127776868, 127776869.
  Ascorbate <=> Monodehydroascorbate. NAD+ + 2 Ascorbate <=> NADH + 2 Monodehydroascorbate + H+ (R00095, EC 1.6.5.4). Catalysed by monodehydroascorbate reductase (NADH): 127763737, 127781823, 127784410.
  Ascorbate <=> Dehydroascorbate. Ascorbate + Hydrogen peroxide <=> Dehydroascorbate + 2 H2O (R00644, EC 1.11.1.11). Catalysed by L-ascorbate peroxidase: 127756834, 127756835, 127764204, 127767452, 127771151, 127771241, 127779602, 127782355, 127782475, 127783618.
  Ascorbate <=> Dehydroascorbate. Dehydroascorbate + 2 Glutathione <=> Glutathione disulfide + Ascorbate (R01108, EC 1.8.5.1). Catalysed by glutathione dehydrogenase/transferase: 127773260, 127776011.
  Ascorbate <=> Monodehydroascorbate. 2 Ascorbate + Hydrogen peroxide <=> 2 Monodehydroascorbate + 2 H2O (R09540, EC 1.11.1.11). Catalysed by L-ascorbate peroxidase: 127756834, 127756835, 127764204, 127767452, 127771151, 127771241, 127779602, 127782355, 127782475, 127783618.
  Formate <=> CO2. Formate + NAD+ <=> H+ + CO2 + NADH (R00519, EC 1.17.1.9). Catalysed by formate dehydrogenase: 127776661.
  Oxalate <=> Oxalyl-CoA. ATP + Oxalate + CoA <=> AMP + Diphosphate + Oxalyl-CoA (R01558, EC 6.2.1.8). Catalysed by oxalate---CoA ligase: 127770612.
  4-Guanidinobutanamide <=> 4-Guanidinobutanoate. 4-Guanidinobutanamide + H2O <=> 4-Guanidinobutanoate + Ammonia (R03180, EC 3.5.1.4). Catalysed by amidase: 127769571, 127769578, 127769579, 127770212, 127771724, 127771725, 127786249.
  Gibberellin A12 <=> Gibberellin A53 (R06329). Catalysed by gibberellin 13-oxidase: 127766774, 127780608.
  Indole <=> L-Tryptophan. L-Serine + Indole <=> L-Tryptophan + H2O (R00674, EC 4.2.1.20). Catalysed by tryptophan synthase alpha chain: 127768600, 127780889; tryptophan synthase beta chain: 127782150; tryptophan synthase beta chain: 127777981.
  Pyridoxal phosphate <=> Pyridoxamine phosphate. Pyridoxamine phosphate + H2O + Oxygen <=> Pyridoxal phosphate + Ammonia + Hydrogen peroxide (R00277, EC 1.4.3.5). Catalysed by pyridoxamine 5'-phosphate oxidase: 127768254.
  Pyridoxamine phosphate <=> Pyridoxamine. ATP + Pyridoxamine <=> ADP + Pyridoxamine phosphate (R02493, EC 2.7.1.35). Catalysed by pyridoxine kinase: 127757712.
  Pyridoxamine phosphate <=> Pyridoxamine. Pyridoxamine + Orthophosphate <=> Pyridoxamine phosphate + H2O (R02494, EC 3.1.3.74). Catalysed by pyridoxal phosphate phosphatase PHOSPHO2: 127763668, 127768929.
  D-Gluconic acid <=> 6-Phospho-D-gluconate. ATP + D-Gluconic acid <=> ADP + 6-Phospho-D-gluconate (R01737, EC 2.7.1.12). Catalysed by gluconokinase: 127776715.
  O-Phospho-L-serine <=> L-Cysteine. O-Phospho-L-serine + Hydrogen sulfide <=> L-Cysteine + Orthophosphate (R07274, EC 2.5.1.47). Catalysed by cysteine synthase: 127757559, 127764347, 127766427, 127767609, 127775072, 127775689, 127775849, 127777412, 127777413, 127777987.
  N-Formyl-4-amino-5-aminomethyl-2-methylpyrimidine <=> 4-Amino-5-aminomethyl-2-methylpyrimidine. N-Formyl-4-amino-5-aminomethyl-2-methylpyrimidine + H2O <=> 4-Amino-5-aminomethyl-2-methylpyrimidine + Formate (R11313, EC 3.5.1.-). Catalysed by formylaminopyrimidine deformylase / aminopyrimidine aminohydrolase: 127767501.
  4-Amino-5-aminomethyl-2-methylpyrimidine <=> 4-Amino-5-hydroxymethyl-2-methylpyrimidine. 4-Amino-5-aminomethyl-2-methylpyrimidine + H2O <=> 4-Amino-5-hydroxymethyl-2-methylpyrimidine + Ammonia (R09993, EC 3.5.99.-). Catalysed by formylaminopyrimidine deformylase / aminopyrimidine aminohydrolase: 127767501; thiamine phosphate phosphatase / amino-HMP aminohydrolase: 127781811.
  Androstenedione <=> 5alpha-Androstane-3,17-dione. 5alpha-Androstane-3,17-dione + NADP+ <=> Androstenedione + NADPH + H+ (R10242, EC 1.3.1.22). Catalysed by 3-oxo-5-alpha-steroid 4-dehydrogenase 3 / polyprenol reductase: 127769292.
